Inositol phosphate metabolism in Escherichia coli DEC12B
Subsystem of AGORA2 Escherichia coli DEC12B, a genome-scale metabolic model of Escherichia coli DEC12B, version 2.01. It holds 9 reactions and 9 genes.

reaction | equation | compartment | EC | gene rule | PMID
1-Phosphatidyl-1D-Myo-Inositol-3, 4-Bisphosphate 4-Phosphohydrolase | Water + 1-phosphatidyl-1D-myo-inositol 3,4-bisphosphate(5-) -> 1-phosphatidyl-1D-myo-inositol 3-phosphate(3-) + hydrogenphosphate | cytosol | 3.1.3.66 | BD23_RS00415 | -
Inositol-1, 4, 5-Trisphosphate 3-Kinase | ATP + 1D-myo-inositol 1,4,5-trisphosphate(6-) -> ADP + proton + 1D-myo-inositol 1,3,4,5-tetrakisphosphate(8-) | cytosol | - | BD23_RS19640 or WP_000570563.1 | -
Myo-Inositol 1-Phosphatase | Water + 1D-myo-inositol 1-phosphate(2-) -> myo-inositol + hydrogenphosphate | cytosol | 3.1.3.25 | BD23_RS10325 | -
Inositol-3, 4-Bisphosphate 4-Phosphatase | Water + 1D-myo-Inositol 3,4-bisphosphate -> 1D-myo-inositol 3-phosphate(2-) + hydrogenphosphate | cytosol | 3.1.3.66 | BD23_RS00415 | -
Myo-Inositol 3-Phosphatase | Water + 1D-myo-inositol 3-phosphate(2-) -> myo-inositol + hydrogenphosphate | cytosol | 3.1.3.25 | BD23_RS10325 | -
Myo-Inositol 4-Phosphatase | Water + 1D-myo-inositol 4-phosphate(2-) -> myo-inositol + hydrogenphosphate | cytosol | 3.1.3.25 | BD23_RS10325 | -
myo-Inositol-hexakisphosphate 6-phosphohydrolase | Water + myo-inositol hexakisphosphate(12-) <-> myo-inositol 1,3,4,5,6-pentakisphosphate(10-) + hydrogenphosphate | cytosol | - | WP_001132956.1 or BD23_RS24775 | -
Phosphatidylinositol-3,4,5-trisphosphate 3-phosphohydrolase | Water + 1-phosphatidyl-1D-myo-inositol 3,4,5-trisphosphate(7-) <-> phosphatidylinositol 4,5-bisphosphate + hydrogenphosphate | cytosol | - | WP_000491501.1 | -
ATP:1-phosphatidyl-1D-myo-inositol-4-phosphate 5-phosphotransferase | ATP + 1-phosphatidyl-1D-myo-inositol 4-phosphate(3-) <-> ADP + proton + phosphatidylinositol 4,5-bisphosphate | cytosol | - | WP_000818618.1 or WP_000193393.1 | -